AGORA 1.03 Parabacteroides merdae ATCC 43184: Plant polysaccharide degradation
Organism: Parabacteroides merdae ATCC 43184
10 reactions and 5 genes.

reaction | equation | compartment | EC | gene rule | PMID
arabinotriose arabinosidase | Arabinotriose + 2 H2O => 3 L-arabinose | extracellular space | - | 411477.4.peg.1923 or 411477.4.peg.2342 or 411477.4.peg.2826 | -
Arabinogalactan degradation by beta-galactosidase, endo-arabinofuranosidase and beta-glucuronidase, extracellular/periplasmatic | Larch arabinogalactan, gal/ara 6:1, small amount of glcur, MW ~ 116000 + 659 H2O => 92 L-arabinose + 552 D-Galactose + 15 D-glucuronate + 15 H+ | extracellular space | - | - | -
Laminarinase (extracellular) | 14 H2O + laminarin (n=30 repeat units, beta -1,3 glc) => 15 Laminaribiose | extracellular space | - | - | -
laminaribiase (extracellular) | H2O + Laminaribiose => 2 D-glucose | extracellular space | - | - | -
Alpha-galactosidase (EC 3.2.1.22) | H2O + mannotriose (beta-1,4) <=> D-Galactose + Melibiose | cytosol | - | 411477.4.peg.1894 | -
a-galactosidase (stachyose) | H2O + Stachyose <=> D-Galactose + Raffinose | cytosol | - | 411477.4.peg.1894 | -
Raffinose galactohydrolase | H2O + Raffinose => D-Galactose + Sucrose | cytosol | 3.2.1, 3.2.1.22 | 411477.4.peg.1894 | -
sucrose hydrolyzing enzyme | H2O + Sucrose => D-Fructose + D-glucose | cytosol | 2.4.1.10, 2.4.1.4, 2.4.1.9 | - | -
raffinose hydrolyzing enzyme | H2O + Raffinose => D-Fructose + Melibiose | cytosol | 3.2.1.26 | 411477.4.peg.80 | -
a-galactosidase (melibiose) | H2O + Melibiose => D-Galactose + D-glucose | cytosol | 3.2.1.22 | 411477.4.peg.1894 | -